Glycolysis / Gluconeogenesis in Limosilactobacillus reuteri
Subsystem of Lreu_LR13 (Lactobacillus_reuteri_MM41A_GEM), a genome-scale metabolic model of Limosilactobacillus reuteri. It holds 15 reactions and 52 genes.
The model file names no subsystems; reactions are grouped by the subsystem or pathway that their identifiers have in BiGG, VMH, KEGG or MetaCyc, so a group may be only a fragment of its pathway.

reaction | equation | compartment | EC | gene rule | PMID
Enolase | D-Glycerate 2-phosphate ⇌ H2O + Phosphoenolpyruvate | cytosol | 4.2.1.11 | DKZ24_03635 or lp_1920_missing | -
Pyruvate kinase | ADP + H+ + Phosphoenolpyruvate → ATP + Pyruvate | cytosol | 2.7.1.40 | b1854_missing or DKZ24_10045 | -
L-lactate dehydrogenase | L-Lactate + NAD+ ⇌ H+ + NADH + Pyruvate | cytosol | 1.1.1.27 | ((LLMG_RS07210_missing or LLMG_RS02010_missing or DKZ24_06885) or (DKZ24_07850 or DKZ24_06885)) or (DKZ24_07960 or DKZ24_06690 or DKZ24_06880 or DKZ24_00900 or DKZ24_10220 or DKZ24_06885 or (DKZ24_03520 and DKZ24_03525 and DKZ24_03530)) | -
Pyruvate dehydrogenase | CoA + NAD+ + Pyruvate → Acetyl-CoA + CO2 + NADH | cytosol | 1.2.1.-, 1.2.1.51, 1.2.4.1, 1.8.1.4, 2.3.1.12 | (DKZ24_01900 and DKZ24_01895 and DKZ24_01890 and DKZ24_01905) or (DKZ24_01905 and DKZ24_01900 and b0114_missing) | - Closed in the default model.
Glucose-1-phosphatase | D-Glucose 1-phosphate + H2O → D-Glucose + Phosphate | cytosol | 3.1.3.10 | b3885_missing or b2293_missing or DKZ24_11185 | -
Hexokinase (D-glucose:ATP) | ATP + D-Glucose → ADP + D-Glucose 6-phosphate + H+ | cytosol | 2.7.1.1, 2.7.1.2 | DKZ24_02390 | -
Glucose-6-phosphate phosphatase | D-Glucose 6-phosphate + H2O → D-Glucose + Phosphate | cytosol | 3.1.3.58, 3.1.3.9 | b3826_missing or DKZ24_03840 or b2293_missing | -
Glucose-6-phosphate isomerase | D-Glucose 6-phosphate ⇌ D-Fructose 6-phosphate | cytosol | 5.3.1.9 | DKZ24_08670 | -
Phosphofructokinase, PfkB | ATP + D-Fructose 6-phosphate ⇌ ADP + D-Fructose 1,6-bisphosphate + H+ | cytosol | 2.7.1.11 | DKZ24_08585 | -
Fructose-bisphosphate aldolase | D-Fructose 1,6-bisphosphate ⇌ Dihydroxyacetone phosphate + Glyceraldehyde 3-phosphate | cytosol | 4.1.2.13 | DKZ24_10630 | -
Triose-phosphate isomerase | Dihydroxyacetone phosphate ⇌ Glyceraldehyde 3-phosphate | cytosol | 5.3.1.1 | DKZ24_10625 or DKZ24_07715 or DKZ24_03630 | -
Glyceraldehyde-3-phosphate dehydrogenase | Glyceraldehyde 3-phosphate + NAD+ + Phosphate ⇌ 3-Phospho-D-glyceroyl phosphate + H+ + NADH | cytosol | 1.2.1.12, 1.2.1.59 | LLMG_RS02785_missing or DKZ24_03620 | -
Phosphoglycerate kinase | 3-Phospho-D-glycerate + ATP ⇌ 3-Phospho-D-glyceroyl phosphate + ADP | cytosol | 2.7.2.3 | DKZ24_03625 | -
Fructose-bisphosphatase | D-Fructose 1,6-bisphosphate + H2O → D-Fructose 6-phosphate + Phosphate | cytosol | 3.1.3.11 | b2930_missing or b4232_missing or b3925_missing or DKZ24_11185 | -
Phosphoglycerate mutase | D-Glycerate 2-phosphate ⇌ 3-Phospho-D-glycerate | cytosol | 5.4.2.1, 5.4.2.11, 5.4.2.12 | (((DKZ24_01770 or DKZ24_06300 or LLMG_RS07955_missing) or (DKZ24_06300 or b3612_missing)) or (DKZ24_03250 or lp_0900_missing or DKZ24_03985 or lp_1785_missing or DKZ24_01770 or lp_2785_missing or lp_2868_missing or DKZ24_06300 or DKZ24_02885)) or (DKZ24_10635 or DKZ24_10845 or DKZ24_01770 or DKZ24_06300 or DKZ24_02885 or DKZ24_03250 or DKZ24_03985) | -